biotin biosynthesis I in Limosilactobacillus frumenti
Subsystem of Limosilactobacillus_frumenti_MAG_01__testmultiplegenomes.RAST.fbamodel (TheMEMOLab/SalmonMicrobialGenomeAtlas_SMGA), a genome-scale metabolic model of Limosilactobacillus frumenti. It holds 6 reactions and 5 genes.
The model file names no subsystems; reactions are grouped by the subsystem or pathway that their identifiers have in BiGG, VMH, KEGG or MetaCyc, so a group may be only a fragment of its pathway.

- Malonyl-acyl-carrierprotein- + Malonyl-acp-methyl-ester <-> CO2 + ACP + 3-Ketoglutaryl-ACP-methyl-ester in the cytosol_0. 3 oxo glutaryl acp methyl ester synthase, encoded by Limosilactobacillus_frumenti_MAG_01__testmultiplegenomes.RAST.CDS.502.
- NADPH + H+ + 3-Ketoglutaryl-ACP-methyl-ester <-> NADP + 3-Hydroxyglutaryl-ACP-methyl-ester in the cytosol_0. 3-oxo-glutaryl-[acp] methyl ester reductase (EC 1.1.1.100), encoded by Limosilactobacillus_frumenti_MAG_01__testmultiplegenomes.RAST.CDS.503.
- 3-Hydroxyglutaryl-ACP-methyl-ester -> H2O + Enoylglutaryl-ACP-methyl-esters in the cytosol_0. RXN-11477 (EC 4.2.1.59), encoded by Limosilactobacillus_frumenti_MAG_01__testmultiplegenomes.RAST.CDS.500 or Limosilactobacillus_frumenti_MAG_01__testmultiplegenomes.RAST.CDS.508.
- NADPH + H+ + Enoylglutaryl-ACP-methyl-esters <-> NADP + Glutaryl-ACP-methyl-esters in the cytosol_0. RXN-11478 (EC 1.3.1.10), encoded by Limosilactobacillus_frumenti_MAG_01__testmultiplegenomes.RAST.CDS.496.
- NADPH + H+ + 3-Ketopimeloyl-ACP-methyl-esters <-> NADP + 3-hydroxypimeloyl-ACP-methyl-esters in the cytosol_0. 3-oxo-pimeloyl-[acp] methyl ester reductase (EC 1.1.1.100), encoded by Limosilactobacillus_frumenti_MAG_01__testmultiplegenomes.RAST.CDS.503.
- 3-hydroxypimeloyl-ACP-methyl-esters -> H2O + Enoylpimeloyl-ACP-methyl-esters in the cytosol_0. RXN-11481 (EC 4.2.1.59), encoded by Limosilactobacillus_frumenti_MAG_01__testmultiplegenomes.RAST.CDS.500 or Limosilactobacillus_frumenti_MAG_01__testmultiplegenomes.RAST.CDS.508.

Genes: Limosilactobacillus_frumenti_MAG_01__testmultiplegenomes.RAST.CDS.503, Limosilactobacillus_frumenti_MAG_01__testmultiplegenomes.RAST.CDS.500, Limosilactobacillus_frumenti_MAG_01__testmultiplegenomes.RAST.CDS.508, Limosilactobacillus_frumenti_MAG_01__testmultiplegenomes.RAST.CDS.496, Limosilactobacillus_frumenti_MAG_01__testmultiplegenomes.RAST.CDS.502